Heme synthesis in Escherichia coli O157 H7 str H093800014
Subsystem of AGORA2 Escherichia coli O157 H7 str H093800014, a genome-scale metabolic model of Escherichia coli O157 H7 str H093800014, version 2.01. It holds 9 reactions and 8 genes.

1. Ferrochelatase, Cytosol (FCLTc)
   Fe2+ + Protoporphyrin → 2 proton + Protoheme  (cytosol)
   Genes: QZ19_RS05390
   MetaNetX MNXR70157

2. Heme O synthase (HEMEOS), EC 2.5.1.-
   Farnesyl diphosphate + Water + Protoheme → Heme O + Diphosphate  (cytosol)
   Genes: QZ19_RS05155
   MetaNetX MNXR83103

3. glutamate-1-semialdehyde aminotransferase (G1SAT), EC 5.4.3.8
   L-Glutamate 1-semialdehyde ⇌ 5-Amino-4-oxopentanoate  (cytosol)
   Genes: QZ19_RS01305
   MetaNetX MNXR2422

4. Porphobilinogen Synthase (PPBNGS), EC 4.2.1.24
   2 5-Amino-4-oxopentanoate → 2 Water + proton + Porphobilinogen  (cytosol)
   Genes: QZ19_RS04835
   Rhea 24067; KEGG R00036; MetaNetX MNXR103095

5. Hydroxymethylbilane Synthase (HMBS), EC 2.5.1.61, 4.3.1.8
   Water + 4 Porphobilinogen → Hydroxymethylbilane + 4 Ammonium  (cytosol)
   Genes: QZ19_RS20920
   Rhea 13188; KEGG R00084; MetaNetX MNXR100658

6. Uroporphyrinogen-Iii Synthase (UPP3S), EC 4.2.1.75
   Hydroxymethylbilane → Water + Uroporphyrinogen III  (cytosol)
   Genes: QZ19_RS20925
   KEGG R03165; MetaNetX MNXR105139

7. Uroporphyrinogen Decarboxylase (Uroporphyrinogen Iii) (UPPDC1), EC 4.1.1.37
   4 proton + Uroporphyrinogen III → 4 Carbon dioxide + Coproporphyrinogen III  (cytosol)
   Genes: QZ19_RS23370
   KEGG R03197; MetaNetX MNXR105140

8. Coproporphyrinogen Oxidase (O2 Required) (CPPPGO), EC 1.3.3.3
   Coproporphyrinogen III + 2 proton + O2 → 2 Carbon dioxide + 2 Water + Protoporphyrinogen IX  (cytosol)
   Genes: QZ19_RS10110
   Rhea 18260; KEGG R03220; MetaNetX MNXR96880

9. uroporphyrinogen decarboxylase (uroporphyrinogen I) (UPPDC2b), EC 4.1.1.37
   UroporphyrinogenI + 4 proton → 4 Carbon dioxide + Coproporphyrinogen I  (cytosol)
   Genes: QZ19_RS23370
   MetaNetX MNXR5289